Lactobacillus curvatus strain MRS6 (Tjmoutinho/Lactobacillus): Pentose and glucuronate interconversions
Organism: Latilactobacillus curvatus
10 reactions and 15 genes.
The model file names no subsystems; reactions are grouped by the subsystem or pathway that their identifiers have in BiGG, VMH, KEGG or MetaCyc, so a group may be only a fragment of its pathway.

- NAD + Xylitol <=> NADH + H+ + D-Lyxulose in the cytosol. Xylitol:NAD+ 2-oxidoreductase (D-xylulose-forming) (EC 1.1.1.9), encoded by 28038__SBML_DOT1SBML_DOT__peg_._521.
- ATP + D-Lyxulose <=> ADP + H+ + D-Xylulose5-phosphate in the cytosol. ATP:D-xylulose 5-phosphotransferase (EC 2.7.1.17), encoded by 28038__SBML_DOT1SBML_DOT__peg_._1335 or 28038__SBML_DOT1SBML_DOT__peg_._1892.
- Xylose <=> D-Lyxulose in the cytosol. D-xylose aldose-ketose-isomerase (EC 5.3.1.5), encoded by 28038__SBML_DOT1SBML_DOT__peg_._1336 or 28038__SBML_DOT1SBML_DOT__peg_._900.
- ATP + D-Ribulose <=> ADP + H+ + D-Ribulose5-phosphate in the cytosol. ATP:D-ribulose 5-phosphotransferase (EC 2.7.1.16, 2.7.1.47), encoded by 28038__SBML_DOT1SBML_DOT__peg_._64.
- UTP + Glucose-1-phosphate <=> PPi + UDP-glucose in the cytosol. UTP:alpha-D-glucose-1-phosphate uridylyltransferase (EC 2.7.7.9), encoded by 28038__SBML_DOT1SBML_DOT__peg_._528.
- H2O + Digalacturonate <=> 2 D-Galacturonate in the cytosol. rxn05122 (EC 3.2.1.67), encoded by 28038__SBML_DOT1SBML_DOT__peg_._2011.
- L-ribulose-5-phosphate <=> L-Xylulose 5-phosphate in the cytosol. L-ribulose-5-phosphate 3-epimerase (EC 5.-.-.-, 5.1.3.1, 5.1.3.22), encoded by 28038__SBML_DOT1SBML_DOT__peg_._1325 or 28038__SBML_DOT1SBML_DOT__peg_._1341.
- NADP + L-Lyxitol <=> NADPH + H+ + L-Arabinose in the cytosol. L-Arabitol:NADP+ 1-oxidoreductase (EC 1.1.1.21), encoded by 28038__SBML_DOT1SBML_DOT__peg_._1844 or 28038__SBML_DOT1SBML_DOT__peg_._30.
- L-Arabinose <=> L-Ribulose in the cytosol. L-Arabinose aldose-ketose-isomerase (EC 5.3.1.4), encoded by 28038__SBML_DOT1SBML_DOT__peg_._937.
- L-Xylulose 1-phosphate <=> Glycerone-phosphate + Glycolaldehyde in the cytosol. L-xylulose 1-phosphate glycolaldehyde-lyase (glycerone-phosphate-forming) (EC 4.1.2.19), encoded by 28038__SBML_DOT1SBML_DOT__peg_._1737 or 28038__SBML_DOT1SBML_DOT__peg_._1738.